AGORA2 Streptococcus agalactiae FSL S3 034: Fatty acid oxidation
Organism: Streptococcus agalactiae FSL S3 034
5 reactions and 9 genes.

reaction | equation | compartment | EC | gene rule | PMID
Acetyl Coenzyme A Acp Transacylase | acyl carrier protein + Acetyl-CoA <-> Acetyl-ACP + Coenzyme A | cytosol | 2.3.1.38 | (SAG0019_RS0107525 or SAG0019_RS0106865) and SAG0019_RS0107550 | -
(3S)-3-Hydroxyacyl-CoA:NAD+ oxidoreductase | (S)-3-Hydroxyacyl-CoA + Nicotinamide adenine dinucleotide <-> 3-Oxoacyl-CoA + proton + Nicotinamide adenine dinucleotide - reduced | cytosol | - | SAG0019_RS0109435 | -
(S)-3-Hydroxybutanoyl-CoA:NADP+ oxidoreductase | 3-Hydroxybutanoyl-CoA + Nicotinamide adenine dinucleotide phosphate <-> Acetoacetyl-CoA + 2 proton + Nicotinamide adenine dinucleotide phosphate - reduced | cytosol | - | WP_000153120.1 or SAG0019_RS0109435 | -
Malonyl Coenzyme A-Acp Transacylase | acyl carrier protein + Malonyl-CoA <-> Coenzyme A + Malonyl-[acyl-carrier protein] | cytosol | 2.3.1.85 | WP_001044784.1 or SAG0019_RS0107535 | -
Palmitoyl-CoA:retinol O-acyltransferase | O2 + Palmitoyl-CoA (n-C16:0CoA) + All-trans-Retinol -> Retinyl Palmitate + Coenzyme A + Water | cytosol | - | SAG0019_RS0109180 or WP_042749495.1 | -